# Cardiolipin Biosynthesis CL(a-13:0/a-15:0/i-17:0/20:0) (SMP0360660)

Organism: Homo sapiens
Category: Metabolite Pathway / Metabolic

## Summary
Cardiolipin (CL) is an important component of the inner mitochondrial membrane where it constitutes about 20% of the total lipid composition. It is essential for the optimal function of numerous enzymes that are involved in mitochondrial energy metabolism (Wikipedia). Cardiolipin biosynthesis occurs mainly in the mitochondria, but there also exists an alternative synthesis route for CDP-diacylglycerol that takes place in the endoplasmic reticulum. This second route may supplement this pathway. All membrane-localized enzymes are coloured dark green in the image. First, dihydroxyacetone phosphate (or glycerone phosphate) from glycolysis is used by the cytosolic enzyme glycerol-3-phosphate dehydrogenase [NAD(+)] to synthesize sn-glycerol 3-phosphate. Second, the mitochondrial outer membrane enzyme glycerol-3-phosphate acyltransferase esterifies an acyl-group to the sn-1 position of sn-glycerol 3-phosphate to form 1-acyl-sn-glycerol 3-phosphate (lysophosphatidic acid or LPA). Third, the enzyme 1-acyl-sn-glycerol-3-phosphate acyltransferase converts LPA into phosphatidic acid (PA or 1,2-diacyl-sn-glycerol 3-phosphate) by esterifying an acyl-group to the sn-2 position of the glycerol backbone. PA is then transferred to the inner mitochondrial membrane to continue cardiolipin synthesis. Fourth, magnesium-dependent phosphatidate cytidylyltransferase catalyzes the conversion of PA into CDP-diacylglycerol. Fifth, CDP-diacylglycerol--glycerol-3-phosphate 3-phosphatidyltransferase synthesizes phosphatidylglycerophosphate (PGP). Sixth, phosphatidylglycerophosphatase and protein-tyrosine phosphatase dephosphorylates PGP to form phosphatidylglycerol (PG). Last, cardiolipin synthase catalyzes the synthesis of cardiolipin by transferring a phosphatidyl group from a second CDP-diacylglycerol to PG. It requires a divalent metal cation cofactor.

## Proteins
Glycerol-3-phosphate dehydrogenase [NAD(+)], cytoplasmic (GPD1, P21695); 1-Acyl-sn-glycerol-3-phosphate acyltransferase epsilon (AGPAT5, Q9NUQ2); Phosphatidate cytidylyltransferase 2 (CDS2, O95674); CDP-diacylglycerol--glycerol-3-phosphate 3-phosphatidyltransferase, mitochondrial (PGS1, Q32NB8); Phosphatidylglycerophosphatase and protein-tyrosine phosphatase 1 (PTPMT1, Q8WUK0); Cardiolipin synthase (CRLS1, Q9UJA2); Glycerol-3-phosphate acyltransferase

## Genes in the diagram
GPAM

## Metabolites
Anteisopentadecanoyl-CoA; Anteisotridecanoyl-CoA; CDP-DG(a-13:0/a-15:0); Coenzyme A; Cytidine monophosphate; Cytidine triphosphate; Dihydroxyacetone phosphate; Glycerol 3-phosphate; Hydrogen Ion; LysoPA(a-13:0/0:0); NAD; NADH; PA(a-13:0/a-15:0); PG(16:0/16:0); PGP(a-13:0/a-15:0); Phosphate; Pyrophosphate; Water

## Reactions among these elements
1. Dihydroxyacetone phosphate + NADH => Glycerol 3-phosphate + NAD; catalyst: Glycerol-3-phosphate dehydrogenase [NAD(+)], cytoplasmic (GPD1)
2. Anteisotridecanoyl-CoA + Glycerol 3-phosphate => Coenzyme A + LysoPA(a-13:0/0:0); catalyst: Glycerol-3-phosphate acyltransferase (GPAM)
3. LysoPA(a-13:0/0:0) + Anteisopentadecanoyl-CoA => PA(a-13:0/a-15:0) + Coenzyme A; catalyst: 1-Acyl-sn-glycerol-3-phosphate acyltransferase epsilon (AGPAT5)
4. Cytidine triphosphate + PA(a-13:0/a-15:0) => Pyrophosphate + CDP-DG(a-13:0/a-15:0); catalyst: Phosphatidate cytidylyltransferase 2 (CDS2)
5. CDP-DG(a-13:0/a-15:0) + Glycerol 3-phosphate => PGP(a-13:0/a-15:0) + Cytidine monophosphate; catalyst: CDP-diacylglycerol--glycerol-3-phosphate 3-phosphatidyltransferase, mitochondrial (PGS1)

## References
PMID 16678169, PMID 21173190, PMID 22409430, PMID 18238778, PMID 16460752, PMID 24549054, PMID 7772607, PMID 14702039, PMID 17974005